BiGG (Jingyi-Cai/OptME): Pyrimidine catabolism
Organism: an organism or community that the file does not name
17 reactions.
The model file names no subsystems; reactions are grouped by the subsystem or pathway that their identifiers have in BiGG, VMH, KEGG or MetaCyc, so a group may be only a fragment of its pathway.

- 5,6-dihydrouracil + H2O => N-Carbamoyl-beta-alanine + H+ in the cytosol. Dihydropyrimidinase (5,6-dihydrouracil) (EC 3.5.2.2), no gene assigned.
- N-Carbamoyl-beta-alanine + H2O + 2 H+ => Beta-Alanine + CO2 + Ammonium in the cytosol. B-ureidopropionase (EC 3.5.1.6), no gene assigned.
- D-3-Amino-isobutanoate + Pyruvate <=> 2-Methyl-3-oxopropanoate + L-Alanine in the mitochondrion. D-3-Amino-isobutanoate:pyruvate aminotransferase, mitochondrial (EC 2.6.1.40), no gene assigned.
- D-3-Amino-isobutanoate + 2-Oxoglutarate <=> 2-Methyl-3-oxopropanoate + L-Glutamate in the mitochondrion. (R)-3-Amino-2-methylpropanoate:2-oxoglutarate aminotransferase EC:2.6.1.22, no gene assigned.
- H2O + UTP => H+ + Diphosphate + UMP in the extracellular space. Uridine triphosphate pyrophosphohydrolase Pyrimidine metabolism EC:3.6.1.19 (EC 3.6.1.8, 3.6.1.9), no gene assigned.
- H+ + NADH + Thymine => 5,6-Dihydrothymine + NAD+ in the mitochondrion. 5,6-Dihydrothymine:NAD+ oxidoreductase Pyrimidine metabolism EC:1.3.1.1, no gene assigned.
- 5,6-dihydrouracil + NADP+ <=> H+ + NADPH + Uracil in the cytosol. Dihydrouracil dehydrogenase (NADP) (EC 1.3.1.2), no gene assigned.
- 2-Deoxy-D-ribose 1-phosphate + H2O => Deoxyribose + Phosphate in the cytosol. 2-deoxy-D-ribose 1-phosphate phosphorylase, no gene assigned.
- CTP + H2O => CDP + H+ + Phosphate in the extracellular space. CTP diphosphohydrolase Pyrimidine metabolism EC:3.6.1.5 (EC 3.6.1.15), no gene assigned.
- CDP + H2O => CMP + H+ + Phosphate in the extracellular space. CDP diphosphohydrolase Pyrimidine metabolism EC:3.6.1.5 (EC 3.6.1.6), no gene assigned.
- DGTP + H2O => DGMP + H+ + Diphosphate in the extracellular space. 2-Deoxyguanosine 5-triphosphate pyrophosphohydrolase Purine metabolism EC:3.6.1.19 (EC 3.6.1.-, 3.6.1.9), no gene assigned.
- DTTP + H2O => DTDP + H+ + Phosphate in the extracellular space. DTTP nucleotidohydrolase Pyrimidine metabolism EC:3.6.1.39 (EC 3.6.1.5), no gene assigned.
- DTDP + H2O <=> DTMP + H+ + Phosphate in the extracellular space. DTDP diphosphohydrolase Pyrimidine metabolism EC:3.6.1.5, no gene assigned.
- 3-Ureidoisobutyrate + H2O + 2 H+ => D-3-Amino-isobutanoate + CO2 + Ammonium in the cytosol. Beta-ureidopropionase (D-3-amino-isobutanoate forming), no gene assigned.
- 5,6-Dihydrothymine + NADP+ <=> H+ + NADPH + Thymine in the cytosol. Dihydrothymin dehydrogenase (NADP) (EC 1.3.1.2), no gene assigned.
- H+ + NADH + Thymine => 5,6-Dihydrothymine + NAD+ in the cytosol. 5,6-Dihydrothymine:NAD+ oxidoreductase Pyrimidine metabolism EC:1.3.1.1, no gene assigned.
- 5,6-Dihydrothymine + H2O => 3-Ureidoisobutyrate + H+ in the cytosol. Dihydropyrimidinase (dihydrothymine) (EC 3.5.2.2), no gene assigned.